Path2Models BMID000000142819: Citrate cycle (TCA cycle)
Organism: Ornithobacterium rhinotracheale (strain ATCC 51463 / DSM 15997 / CCUG 23171 / LMG 9086)
25 reactions and 22 genes.
The model assigns no subsystems; reactions are grouped by the KEGG pathway of their KEGG reaction, so a group may be only a fragment of its pathway. Arrows are two-way because the pipeline did not curate directions.

reaction | equation | compartment | EC | gene rule | PMID
oxalosuccinate carboxy-lyase (2-oxoglutarate-forming) | H(+) + oxalatosuccinate(3-) ⇌ CO(2) + 2-oxoglutarate | intracellular | 1.1.1.41, 1.1.1.42, 4.1.1.- | ORNRH_RS00435 | -
2-oxoglutarate:ferredoxin oxidoreductase (decarboxylating) | 2 H(+) + CO(2) + 2 reduced ferredoxin + succinyl-CoA(5-) ⇌ CoA + 2 oxidized ferredoxin + 2-oxoglutarate | intracellular | 1.2.7.3 | ORNRH_RS01410 or ORNRH_RS08595 or lpdA or ORNRH_RS06105 or odhB or ORNRH_RS09015 or lpdA | -
R00621 | 2 H(+) + 2-oxoglutarate + Thiamine diphosphate ⇌ CO(2) + 3-Carboxy-1-hydroxypropyl-ThPP | intracellular | 1.2.4.2 | ORNRH_RS06105 or ORNRH_RS01410 or lpdA or odhB or ORNRH_RS08595 or ORNRH_RS09015 or lpdA | -
R03316 | [Dihydrolipoyllysine-residue succinyltransferase] S-succinyldihydrolipoyllysine + Thiamine diphosphate ⇌ 3-Carboxy-1-hydroxypropyl-ThPP + Enzyme N6-(lipoyl)lysine | intracellular | 1.2.4.2 | ORNRH_RS06105 or ORNRH_RS01410 or lpdA or odhB or ORNRH_RS08595 or ORNRH_RS09015 or lpdA | -
R03270 | H(+) + [Dihydrolipoyllysine-residue acetyltransferase] S-acetyldihydrolipoyllysine + Thiamine diphosphate ⇌ 2-Hydroxyethyl-ThPP + Enzyme N6-(lipoyl)lysine | intracellular | 1.2.4.1 | pdhA or ORNRH_RS09630 or lpdA or lpdA or ORNRH_RS09295 | -
pyruvate:thiamin diphosphate acetaldehydetransferase (decarboxylating) | H(+) + H(+) + pyruvate + Thiamine diphosphate ⇌ CO(2) + 2-Hydroxyethyl-ThPP | intracellular | 1.2.4.1, 2.2.1.6, 4.1.1.1 | pdhA or ORNRH_RS09630 or ilvB or ilvN or lpdA or lpdA or ORNRH_RS09295 | -
ATP:oxaloacetate carboxy-lyase (transphosphorylating;phosphoenolpyruvate-forming) | CO(2) + ADP + phosphoenolpyruvate ⇌ ATP + oxaloacetate | intracellular | 4.1.1.49 | pckA | -
acetyl-CoA:oxaloacetate C-acetyltransferase (thioester-hydrolysing) | H2O + acetyl-CoA(4-) + oxaloacetate ⇌ H(+) + CoA + citrate | intracellular | 2.3.3.1, 2.3.3.3, 4.1.3.7 | ORNRH_RS02170 | -
citrate hydro-lyase (cis-aconitate-forming) | H2O + cis-aconitate(3-) ⇌ citrate | intracellular | 4.2.1.3, 4.2.1.4 | ORNRH_RS02570 | -
acetyl-CoA:oxaloacetate C-acetyltransferase [(pro-S)-carboxymethyl-forming, ADP-phosphorylating] | CoA + citrate + ATP ⇌ acetyl-CoA(4-) + oxaloacetate + ADP + phosphate | intracellular | 2.3.3.8, 4.1.3.6 | ORNRH_RS02170 | -
acetyl-CoA:enzyme N6-(dihydrolipoyl)lysine S-acetyltransferase | dihydrolipoylprotein + acetyl-CoA(4-) ⇌ CoA + [Dihydrolipoyllysine-residue acetyltransferase] S-acetyldihydrolipoyllysine | intracellular | 2.3.1.12 | ORNRH_RS09295 or lpdA or lpdA or pdhA or ORNRH_RS09630 | -
pyruvate:ferredoxin 2-oxidoreductase (CoA-acetylating) | H(+) + CO(2) + reduced ferredoxin + acetyl-CoA(4-) ⇌ CoA + oxidized ferredoxin + pyruvate | intracellular | 1.2.7.-, 1.2.7.1 | lpdA or lpdA or pdhA or ORNRH_RS09295 or ORNRH_RS09630 | -
(S)-malate:NAD+ oxidoreductase | H(+) + NADH(2-) + oxaloacetate ⇌ NAD(+) + (S)-malate | intracellular | 1.1.1.299, 1.1.1.37, 1.1.1.38 | mdh | -
(S)-malate hydro-lyase (fumarate-forming) | H2O + fumarate(2-) ⇌ (S)-malate | intracellular | 4.2.1.2 | fumC | -
enzyme N6-(dihydrolipoyl)lysine:NAD+ oxidoreductase | H(+) + NADH(2-) + Enzyme N6-(lipoyl)lysine ⇌ dihydrolipoylprotein + NAD(+) | intracellular | 1.8.1.4 | lpdA or lpdA or ORNRH_RS01410 or ORNRH_RS06105 or odhB or ORNRH_RS08595 or ORNRH_RS09015 or pdhA or ORNRH_RS09295 or ORNRH_RS09630 | -
succinyl-CoA:enzyme N6-(dihydrolipoyl)lysine S-succinyltransferase | dihydrolipoylprotein + succinyl-CoA(5-) ⇌ CoA + [Dihydrolipoyllysine-residue succinyltransferase] S-succinyldihydrolipoyllysine | intracellular | 2.3.1.61 | odhB or ORNRH_RS09015 or ORNRH_RS01410 or lpdA or ORNRH_RS06105 or ORNRH_RS08595 or lpdA | -
Isocitrate:NAD+ oxidoreductase (decarboxylating) | NAD(+) + isocitrate(3-) ⇌ NADH(2-) + CO(2) + 2-oxoglutarate | intracellular | 1.1.1.286, 1.1.1.41 | ORNRH_RS00435 | -
GTP:oxaloacetate carboxy-lyase (adding GTP;phosphoenolpyruvate-forming) | H(+) + oxaloacetate + GTP ⇌ CO(2) + GDP(2-) + phosphoenolpyruvate | intracellular | 4.1.1.32 | pckA | -
ITP:oxaloacetate carboxy-lyase (adding ITP; phosphoenolpyruvate-forming) | H(+) + CO(2) + phosphoenolpyruvate + IDP ⇌ ITP(3-) + oxaloacetate | intracellular | 4.1.1.32, 4.1.1.49 | pckA | -
Succinate:CoA ligase (IDP-forming) | H(+) + phosphate + IDP + succinyl-CoA(5-) ⇌ CoA + succinate(2-) + ITP(3-) | intracellular | 6.2.1.4 | sucC or sucD | -
Succinate:CoA ligase (ADP-forming) | ADP + phosphate + succinyl-CoA(5-) ⇌ CoA + succinate(2-) + ATP | intracellular | 6.2.1.4, 6.2.1.5 | sucC or sucD | -
Succinate:CoA ligase (GDP-forming) | H(+) + CoA + succinate(2-) + GTP ⇌ GDP(2-) + phosphate + succinyl-CoA(5-) | intracellular | 6.2.1.4 | sucC or sucD | -
Succinate:ubiquinone oxidoreductase | succinate(2-) + Ubiquinone ⇌ Ubiquinol + fumarate(2-) | intracellular | 1.3.5.1 | ORNRH_RS06280 or ORNRH_RS06285 or ORNRH_RS06290 | -
Isocitrate:NADP+ oxidoreductase | H(+) + oxalatosuccinate(3-) + NADPH ⇌ NADP(+) + isocitrate(3-) | intracellular | 1.1.1.42 | ORNRH_RS00435 | -
isocitrate hydro-lyase (cis-aconitate-forming) | H2O + cis-aconitate(3-) ⇌ isocitrate(3-) | intracellular | 4.2.1.3 | ORNRH_RS02570 | -

Genes: pdhA, ORNRH_RS09630, ilvB, ilvN, lpdA, ORNRH_RS09295, ORNRH_RS01410, ORNRH_RS06105, odhB, ORNRH_RS08595, ORNRH_RS09015, pckA, sucC, sucD, ORNRH_RS00435, fumC, ORNRH_RS02570, ORNRH_RS02170, mdh, ORNRH_RS06280, ORNRH_RS06285, ORNRH_RS06290